KBase model GCF_001432245.1: Valine, leucine and isoleucine degradation
Organism: Staphylococcus equorum
15 reactions and 11 genes.
The model file names no subsystems; reactions are grouped by the subsystem or pathway that their identifiers have in BiGG, VMH, KEGG or MetaCyc, so a group may be only a fragment of its pathway.

1. (2S,3S)-3-hydroxy-2-methylbutanoyl-CoA:NAD+ oxidoreductase (rxn02933_c0), EC 1.1.1.178, 1.1.1.35
   NAD + 2-methyl-3-hydroxy-butyryl-CoA <=> NADH + H+ + 2-Methylacetoacetyl-CoA  (cytosol)
   Genes: SE1039_RS00330 and SE1039_RS10765 and SE1039_RS10265 and SE1039_RS11605

2. acetyl-CoA:propanoyl-CoA 2-C-acetyltransferase (rxn00676_c0), EC 2.3.1.16, 2.3.1.9
   Acetyl-CoA + Propionyl-CoA <=> CoA + 2-Methylacetoacetyl-CoA  (cytosol)
   Genes: SE1039_RS11265 and SE1039_RS02055 and SE1039_RS00335

3. 2-methylpropanoyl-CoA:enzyme N6-(dihydrolipoyl)lysine S-(2-methylpropanoyl)transferase (rxn01925_c0), EC 2.3.1.168
   Dihydrolipoamide + Isobutyryl-CoA <=> CoA + S-(2-Methylpropionyl)-dihydrolipoamide  (cytosol)
   Genes: SE1039_RS06705

4. rxn07431 (rxn07431_c0), EC 1.2.4.4
   Lipoamide + 2-Methyl-1-hydroxypropyl-TPP <=> TPP + S-(2-Methylpropionyl)-dihydrolipoamide  (cytosol)
   Genes: SE1039_RS06715 and SE1039_RS06710

5. rxn07434 (rxn07434_c0), EC 1.2.4.4
   TPP + H+ + 3MOP => CO2 + 2-Methyl-1-hydroxybutyl-TPP  (cytosol)
   Genes: SE1039_RS06715 and SE1039_RS06710

6. rxn07435 (rxn07435_c0), EC 1.2.4.4
   Lipoamide + 2-Methyl-1-hydroxybutyl-TPP <=> TPP + S-(2-Methylbutanoyl)-dihydrolipoamide-E  (cytosol)
   Genes: SE1039_RS06715 and SE1039_RS06710

7. rxn07433 (rxn07433_c0), EC 1.2.4.4
   Lipoamide + 3-Methyl-1-hydroxybutyl-TPP <=> TPP + S-(3-Methylbutanoyl)-dihydrolipoamide-E  (cytosol)
   Genes: SE1039_RS06715 and SE1039_RS06710

8. rxn07430 (rxn07430_c0), EC 1.2.4.4
   TPP + H+ + 3-Methyl-2-oxobutanoate => CO2 + 2-Methyl-1-hydroxypropyl-TPP  (cytosol)
   Genes: SE1039_RS06715 and SE1039_RS06710

9. rxn07432 (rxn07432_c0), EC 1.2.4.4
   TPP + H+ + 4MOP => CO2 + 3-Methyl-1-hydroxybutyl-TPP  (cytosol)
   Genes: SE1039_RS06715 and SE1039_RS06710

10. 3-methylbutanoyl-CoA:enzyme N6-(dihydrolipoyl)lysine S-(3-methylbutanoyl)transferase (rxn06586_c0), EC 2.3.1.168
   Dihydrolipoamide + Isovaleryl-CoA <=> CoA + S-(3-Methylbutanoyl)-dihydrolipoamide-E  (cytosol)
   Genes: SE1039_RS06705

11. (S)-2-methylbutanoyl-CoA:enzyme N6-(dihydrolipoyl)lysine S-(2-methylbutanoyl)transferase (rxn06335_c0), EC 2.3.1.168
   Dihydrolipoamide + 2-Methylbutyryl-CoA <=> CoA + S-(2-Methylbutanoyl)-dihydrolipoamide-E  (cytosol)
   Genes: SE1039_RS06705

12. L-Isoleucine:2-oxoglutarate aminotransferase (rxn01575_c0), EC 2.6.1.42
   2-Oxoglutarate + L-Isoleucine <=> L-Glutamate + 3MOP  (cytosol)
   Genes: SE1039_RS01825

13. L-Valine:2-oxoglutarate aminotransferase (rxn00903_c0), EC 2.6.1.42, 2.6.1.6
   2-Oxoglutarate + L-Valine <=> L-Glutamate + 3-Methyl-2-oxobutanoate  (cytosol)
   Genes: SE1039_RS01825

14. L-Leucine:2-oxoglutarate aminotransferase (rxn00806_c0), EC 2.6.1.42, 2.6.1.6, 2.6.1.67
   2-Oxoglutarate + L-Leucine <=> L-Glutamate + 4MOP  (cytosol)
   Genes: SE1039_RS01825

15. (2S,3S)-3-Hydroxy-2-methylbutanoyl-CoA hydro-liase (rxn02934_c0), EC 4.2.1.17
   2-methyl-3-hydroxy-butyryl-CoA <=> H2O + Tiglyl-CoA  (cytosol)
   Genes: SE1039_RS00330

Genes: SE1039_RS06715, SE1039_RS06710, SE1039_RS00330, SE1039_RS10765, SE1039_RS10265, SE1039_RS11605, SE1039_RS06705, SE1039_RS01825, SE1039_RS11265, SE1039_RS02055, SE1039_RS00335